halo_metacycmodel_60 (Halo-GEM): 3-hydroxypropanoate cycle
Organism: an organism that the file does not name
5 reactions and 6 genes.

- 3-oxopropanoate + NADPH + H+ → 3-hydroxypropanoate + NADP+ in the system. malonic semialdehyde reductase;malonate semialdehyde reductase;3-hydroxypropionate:NADP+ oxidoreductase (EC 1.1.1.298), encoded by g0484.
- (S)-malate + succinyl-CoA ⇌ (S)-malyl-CoA + succinate in the system. succinyl CoA:L-malate CoA transferase (EC 2.8.3.22), encoded by g1376.
- 3-hydroxypropanoyl-CoA ⇌ acryloyl-CoA + H2O in the system. 3-hydroxypropionyl-CoA dehydratase;D-specific acryloyl-CoA hydratase (EC 4.2.1.116), encoded by g1729.
- acetyl-CoA + a [BCCP dimer]-N6-carboxybiotinyl-L-lysine → malonyl-CoA + a [BCCP dimer]-N6-biotinyl-L-lysine in the system. acetyl-CoA carboxyltransferase;acetyl-CoA carboxylase;acetyl-CoA carboxytransferase;acetyl/propionyl-coa carboxylase alpha chain;Biotin carboxylase;acetyl CoA carboxytransferase (EC 2.1.3.15), encoded by g2476 or g3638.
- ATP + hydrogencarbonate + a [BCCP dimer]-N6-biotinyl-L-lysine → ADP + H+ + phosphate + a [BCCP dimer]-N6-carboxybiotinyl-L-lysine in the system. biotin carboxylase;Biotin carboxylase (EC 6.3.4.14), encoded by g0079.

Genes: g0484, g1376, g2476, g3638, g0079, g1729